EMBL GEMs Oceanobacillus massiliensis str N diop Ndiop: Nucleotide Salvage Pathway
Organism: Oceanobacillus massiliensis str N diop Ndiop
87 reactions and 51 genes.
The model file names no subsystems; reactions are grouped by the subsystem or pathway that their identifiers have in BiGG, VMH, KEGG or MetaCyc, so a group may be only a fragment of its pathway.

1. Adenylate kinase (ADK1), EC 2.7.4.3
   AMP + ATP ⇌ 2 ADP  (cytosol)
   Genes: WP_010652074.1

2. ATP amine hydrolysis (spontaneous) (ATPHs), EC 3.5.4.18
   ATP + H+ + H2O → ITP + Ammonium  (cytosol)
   Genes: none (spontaneous)

3. Nucleoside-triphosphatase (ITP) (NTP10), EC 3.6.1.5
   H2O + ITP → H+ + IDP + Phosphate  (cytosol)
   Genes: WP_010649396.1 or WP_010651227.1

4. Nucleoside triphosphate pyrophosphorylase (itp) (NTPP9), EC 3.6.1.8
   H2O + ITP → H+ + IMP + Diphosphate  (cytosol)
   Genes: WP_010649012.1 or WP_010651073.1

5. Cytidylate kinase (CMP) (CYTK1), EC 2.7.4.25
   ATP + CMP ⇌ ADP + CDP  (cytosol)
   Genes: WP_010650701.1

6. Nucleoside-diphosphate kinase (ATP:CDP) (NDPK3), EC 2.7.4.6
   ATP + CDP ⇌ ADP + CTP  (cytosol)
   Genes: WP_010650669.1

7. Nucleoside-triphosphatase (CTP) (NTP5), EC 3.6.1.5
   CTP + H2O → CDP + H+ + Phosphate  (cytosol)
   Genes: WP_010649396.1

8. Ribonucleoside-diphosphate reductase (CDP) (RNDR3), EC 1.17.4.1
   CDP + Reduced thioredoxin → DCDP + H2O + Oxidized thioredoxin  (cytosol)
   Genes: WP_010650846.1 or WP_010651085.1 or (WP_010648524.1 and WP_010648527.1)

9. Cytidylate kinase (dCMP) (CYTK2), EC 2.7.4.25
   ATP + DCMP ⇌ ADP + DCDP  (cytosol)
   Genes: WP_010650701.1

10. Nucleoside-diphosphate kinase (ATP:dCDP) (NDPK7), EC 2.7.4.6
   ATP + DCDP ⇌ ADP + DCTP  (cytosol)
   Genes: WP_010650669.1

11. Nucleoside triphosphate pyrophosphorylase (dctp) (NTPP3), EC 3.6.1.65
   DCTP + H2O → DCMP + H+ + Diphosphate  (cytosol)
   Genes: WP_010649012.1 or WP_010651926.1

12. 5'-nucleotidase (dCMP) (NTD3), EC 3.1.3.89
   DCMP + H2O → Deoxycytidine + Phosphate  (cytosol)
   Genes: WP_044477042.1

13. Deoxycytidine deaminase (DCYTD), EC 3.5.4.5
   Deoxycytidine + H+ + H2O → Deoxyuridine + Ammonium  (cytosol)
   Genes: WP_010650607.1

14. Deoxyuridine kinase (ATP:Deoxyuridine) (DURIK1), EC 2.7.1.21
   ATP + Deoxyuridine → ADP + DUMP + H+  (cytosol)
   Genes: WP_010648390.1

15. 5'-nucleotidase (dUMP) (NTD1), EC 3.1.3.89
   DUMP + H2O → Deoxyuridine + Phosphate  (cytosol)
   Genes: WP_010647870.1 or WP_044477042.1

16. Deoxyuridine phosphorylase (DURIPP), EC 2.4.2.4
   Deoxyuridine + Phosphate ⇌ 2-Deoxy-D-ribose 1-phosphate + Uracil  (cytosol)
   Genes: WP_010650767.1

17. Purine-nucleoside phosphorylase (Deoxyadenosine) (PUNP2), EC 2.4.2.1
   Deoxyadenosine + Phosphate ⇌ 2-Deoxy-D-ribose 1-phosphate + Adenine  (cytosol)
   Genes: WP_010647322.1 or WP_010650769.1

18. Purine-nucleoside phosphorylase (Deoxyguanosine) (PUNP4), EC 2.4.2.4
   Deoxyguanosine + Phosphate ⇌ 2-Deoxy-D-ribose 1-phosphate + Guanine  (cytosol)
   Genes: WP_010647322.1 or WP_010650769.1

19. Purine-nucleoside phosphorylase (Deoxyinosine) (PUNP6), EC 2.4.2.4
   Deoxyinosine + Phosphate ⇌ 2-Deoxy-D-ribose 1-phosphate + Hypoxanthine  (cytosol)
   Genes: WP_010647322.1 or WP_010650769.1

20. Thymidine phosphorylase (TMDPP), EC 2.4.2.4
   Phosphate + Thymidine ⇌ 2-Deoxy-D-ribose 1-phosphate + Thymine  (cytosol)
   Genes: WP_010650767.1

21. Hypoxanthine dehydrogenase (HXAND), EC 1.17.1.4
   H2O + Hypoxanthine + NAD+ → H+ + NADH + Xanthine  (cytosol)
   Genes: WP_010647950.1 or WP_010647952.1 or WP_010647953.1 or WP_010647956.1 or WP_010647959.1

22. Purine-nucleoside phosphorylase (Xanthosine) (PUNP7), EC 2.4.2.1
   Phosphate + Xanthosine ⇌ Alpha-D-Ribose 1-phosphate + Xanthine  (cytosol)
   Genes: WP_010647322.1 or WP_010650769.1

23. Purine-nucleoside phosphorylase (Adenosine) (PUNP1), EC 2.4.2.1
   Adenosine + Phosphate ⇌ Adenine + Alpha-D-Ribose 1-phosphate  (cytosol)
   Genes: WP_010647322.1 or WP_010650769.1

24. Adenine deaminase (ADD), EC 3.5.4.2
   Adenine + H+ + H2O → Hypoxanthine + Ammonium  (cytosol)
   Genes: WP_010647948.1 or WP_044477029.1

25. Hypoxanthine phosphoribosyltransferase (Hypoxanthine) (HXPRT), EC 2.4.2.8
   Hypoxanthine + 5-Phospho-alpha-D-ribose 1-diphosphate → IMP + Diphosphate  (cytosol)
   Genes: WP_010649031.1

26. Purine-nucleoside phosphorylase (Inosine) (PUNP5), EC 2.4.2.15
   Inosine + Phosphate ⇌ Hypoxanthine + Alpha-D-Ribose 1-phosphate  (cytosol)
   Genes: WP_010647322.1 or WP_010650769.1

27. Purine-nucleoside phosphorylase (Guanosine) (PUNP3), EC 2.4.2.15
   Guanosine + Phosphate ⇌ Guanine + Alpha-D-Ribose 1-phosphate  (cytosol)
   Genes: WP_010647322.1 or WP_010650769.1

28. Guanine deaminase (GUAD), EC 3.5.4.3
   Guanine + H+ + H2O → Ammonium + Xanthine  (cytosol)
   Genes: WP_010647962.1

29. Xanthine dehydrogenase (XAND), EC 1.17.1.4
   H2O + NAD+ + Xanthine → H+ + NADH + Urate  (cytosol)
   Genes: WP_010647950.1 or WP_010647952.1 or WP_010647953.1 or WP_010647956.1 or WP_010647959.1

30. Xanthine phosphoribosyltransferase (XPPT), EC 2.4.2.8
   5-Phospho-alpha-D-ribose 1-diphosphate + Xanthine → Diphosphate + Xanthosine 5'-phosphate  (cytosol)
   Genes: WP_010650246.1

31. 5'-nucleotidase (XMP) (NTD10), EC 3.1.3.5
   H2O + Xanthosine 5'-phosphate → Phosphate + Xanthosine  (cytosol)
   Genes: WP_044477042.1

32. Guanine phosphoribosyltransferase (GUAPRT), EC 2.4.2.8
   Guanine + 5-Phospho-alpha-D-ribose 1-diphosphate → GMP + Diphosphate  (cytosol)
   Genes: WP_010649031.1 or WP_010651016.1 or WP_010651879.1

33. Guanylate kinase (GMP:ATP) (GK1), EC 2.7.4.8
   ATP + GMP ⇌ ADP + GDP  (cytosol)
   Genes: WP_010649406.1 or WP_010651980.1

34. 5'-nucleotidase (GMP) (NTD9), EC 3.1.3.5
   GMP + H2O → Guanosine + Phosphate  (cytosol)
   Genes: WP_044477042.1

35. Pyrimidine-nucleoside phosphorylase (uracil) (PYNP2r), EC 2.4.2.3
   Phosphate + Uridine ⇌ Alpha-D-Ribose 1-phosphate + Uracil  (cytosol)
   Genes: WP_010650767.1

36. Uracil phosphoribosyltransferase (UPPRT), EC 2.4.2.9
   5-Phospho-alpha-D-ribose 1-diphosphate + Uracil → Diphosphate + UMP  (cytosol)
   Genes: WP_010648367.1 or WP_010649433.1

37. 5'-nucleotidase (UMP) (NTD2), EC 3.1.3.5
   H2O + UMP → Phosphate + Uridine  (cytosol)
   Genes: WP_010647870.1 or WP_044477042.1

38. Uridine kinase  ATPUridine (URIK1), EC 2.7.1.48
   ATP + Uridine → ADP + H+ + UMP  (cytosol)
   Genes: WP_010649798.1 or WP_010650992.1

39. UMP kinase (UMPK), EC 2.7.4.4
   ATP + UMP ⇌ ADP + UDP  (cytosol)
   Genes: WP_010649262.1 or WP_010650701.1

40. Uridine kinase (GTP:Uridine) (URIK2), EC 2.7.1.48
   GTP + Uridine → GDP + H+ + UMP  (cytosol)
   Genes: WP_010649798.1 or WP_010650992.1

41. Adenine phosphoribosyltransferase (ADPT), EC 2.4.2.8
   Adenine + 5-Phospho-alpha-D-ribose 1-diphosphate → AMP + Diphosphate  (cytosol)
   Genes: WP_010651016.1 or WP_010651879.1

42. Uridylate kinase (dUMP) (URIDK2r), EC 2.7.4.9
   ATP + DUMP ⇌ ADP + DUDP  (cytosol)
   Genes: WP_010648958.1 or WP_010649262.1 or WP_010650701.1

43. Nucleoside-diphosphate kinase (ATP:dUDP) (NDPK6), EC 2.7.4.6
   ATP + DUDP ⇌ ADP + DUTP  (cytosol)
   Genes: WP_010650669.1

44. Nucleoside triphosphate pyrophosphorylase (ctp) (NTPP4), EC 3.6.1.8
   CTP + H2O → CMP + H+ + Diphosphate  (cytosol)
   Genes: WP_010649012.1 or WP_010651926.1

45. Ribonucleoside triphosphate reductase  CTP (RNTR3), EC 1.17.4.2
   CTP + Reduced thioredoxin → DCTP + H2O + Oxidized thioredoxin  (cytosol)
   Genes: WP_010651766.1

46. Diguanylate cyclase (DGUNC)
   2 GTP → 2 Diphosphate + Cyclic diguanosine monophosphate  (cytosol)
   Genes: WP_010648071.1 or WP_010649291.1 or WP_010649940.1 or WP_010651201.1 or WP_081498534.1

47. GTP amine hydrolysis (spontaneous) (GTPHs)
   GTP + H+ + H2O → Ammonium + XTP  (cytosol)
   Genes: none (spontaneous)

48. Nucleoside triphosphate pyrophosphorylase (xtp) (NTPP11), EC 3.6.1.66
   H2O + XTP → H+ + Diphosphate + Xanthosine 5'-phosphate  (cytosol)
   Genes: WP_010651073.1

49. Linear diguanylate phosphodiesterase (LDGUNPD)
   H2O + 5-Phosphoguanylyl(3->5)guanosine → 2 GMP + H+  (cytosol)

50. Nucleoside-diphosphate kinase (ATP:GDP) (NDPK1), EC 2.7.4.6
   ATP + GDP ⇌ ADP + GTP  (cytosol)
   Genes: WP_010650669.1

51. Nucleoside-diphosphate kinase (ATP:UDP) (NDPK2), EC 2.7.4.6
   ATP + UDP ⇌ ADP + UTP  (cytosol)
   Genes: WP_010650669.1

52. Nucleoside triphosphate pyrophosphorylase (utp) (NTPP8), EC 3.6.1.8
   H2O + UTP → H+ + Diphosphate + UMP  (cytosol)
   Genes: WP_010649012.1

53. Ribonucleoside triphosphate reductase  UTP (RNTR4), EC 1.17.4.2
   Reduced thioredoxin + UTP → DUTP + H2O + Oxidized thioredoxin  (cytosol)
   Genes: WP_010651766.1

54. Nicotinate-nucleotide adenylyltransferase (NNATr), EC 2.7.7.18
   ATP + H+ + Nicotinate D-ribonucleotide ⇌ Deamino-NAD+ + Diphosphate  (cytosol)
   Genes: WP_010650966.1

55. 5'-nucleotidase (UMP) (NTD2pp), EC 3.1.3.5
   H2O + UMP → Phosphate + Uridine  (periplasm)
   Genes: WP_010651887.1

56. 5'-nucleotidase (dCMP) (NTD3pp), EC 3.1.3.89
   DCMP + H2O → Deoxycytidine + Phosphate  (periplasm)
   Genes: WP_010651887.1

57. 5'-nucleotidase (CMP) (NTD4), EC 3.1.3.91
   CMP + H2O → Cytidine + Phosphate  (cytosol)
   Genes: WP_044477042.1

58. Cytidine deaminase (CYTD), EC 3.5.4.5
   Cytidine + H+ + H2O → Ammonium + Uridine  (cytosol)
   Genes: WP_010650607.1

59. ATP:cytidine 5'-phosphotransferase (CYTDK1), EC 2.7.1.48
   ATP + Cytidine → ADP + CMP + H+  (cytosol)
   Genes: WP_010650992.1

60. Cytidine kinase (GTP) (CYTDK2), EC 2.7.1.48
   Cytidine + GTP → CMP + GDP + H+  (cytosol)
   Genes: WP_010649798.1 or WP_010650992.1

61. 5'-nucleotidase (dAMP) (NTD6pp), EC 3.1.3.89
   DAMP + H2O → Deoxyadenosine + Phosphate  (periplasm)
   Genes: WP_010651887.1

62. 5'-nucleotidase (AMP) (NTD7), EC 3.1.3.5
   AMP + H2O → Adenosine + Phosphate  (cytosol)
   Genes: WP_044477042.1

63. Adenosine kinase (ADNK1), EC 2.7.1.74
   Adenosine + ATP → ADP + AMP + H+  (cytosol)
   Genes: WP_010648929.1

64. Nucleoside-triphosphatase (GTP) (NTP3), EC 3.6.5.6
   GTP + H2O → GDP + H+ + Phosphate  (cytosol)
   Genes: WP_010649396.1

65. Nucleoside triphosphate pyrophosphorylase (gtp) (NTPP2), EC 3.6.1.8
   GTP + H2O → GMP + H+ + Diphosphate  (cytosol)
   Genes: WP_010649012.1 or WP_010650286.1 or WP_044476661.1

66. Nucleoside triphosphate pyrophosphorylase (atp) (NTPP6), EC 3.6.1.8
   ATP + H2O → AMP + H+ + Diphosphate  (cytosol)
   Genes: WP_010649012.1

67. Ribonucleoside-diphosphate reductase (ADP) (RNDR1), EC 1.17.4.1
   ADP + Reduced thioredoxin → DADP + H2O + Oxidized thioredoxin  (cytosol)
   Genes: WP_010650846.1 or WP_010651085.1 or (WP_010648524.1 and WP_010648527.1)

68. Deoxyadenylate kinase (DADK), EC 2.7.4.3
   ATP + DAMP ⇌ ADP + DADP  (cytosol)
   Genes: WP_010650625.1 or WP_010652074.1

69. Nucleoside-diphosphate kinase (ATP:dADP) (NDPK8), EC 2.7.4.6
   ATP + DADP ⇌ ADP + DATP  (cytosol)
   Genes: WP_010650669.1

70. DATP amine hydrolysis (spontaneous) (DATPHs)
   DATP + H+ + H2O → DITP + Ammonium  (cytosol)
   Genes: none (spontaneous)

71. Nucleoside triphosphate pyrophosphorylase (ditp) (NTPP10), EC 3.6.1.66
   DITP + H2O → DIMP + H+ + Diphosphate  (cytosol)
   Genes: WP_010649012.1 or WP_010651073.1

72. 5'-nucleotidase (dIMP) (NTD12)
   DIMP + H2O → Deoxyinosine + Phosphate  (cytosol)

73. Nucleoside triphosphate pyrophosphorylase (datp) (NTPP5), EC 3.6.1.19
   DATP + H2O → DAMP + H+ + Diphosphate  (cytosol)
   Genes: WP_010649012.1

74. 5'-nucleotidase (dAMP) (NTD6), EC 3.1.3.89
   DAMP + H2O → Deoxyadenosine + Phosphate  (cytosol)
   Genes: WP_044477042.1

75. Ribonucleoside-diphosphate reductase (GDP) (RNDR2), EC 1.17.4.1
   GDP + Reduced thioredoxin → DGDP + H2O + Oxidized thioredoxin  (cytosol)
   Genes: WP_010650846.1 or WP_010651085.1 or (WP_010648524.1 and WP_010648527.1)

76. Deoxyguanylate kinase (dGMP:ATP) (DGK1), EC 2.7.4.8
   ATP + DGMP ⇌ ADP + DGDP  (cytosol)
   Genes: WP_010649406.1 or WP_010651980.1

77. Nucleoside-diphosphate kinase (ATP:dGDP) (NDPK5), EC 2.7.4.6
   ATP + DGDP ⇌ ADP + DGTP  (cytosol)
   Genes: WP_010650669.1

78. Nucleoside triphosphate pyrophosphorylase (dgtp) (NTPP1), EC 3.6.1.19
   DGTP + H2O → DGMP + H+ + Diphosphate  (cytosol)
   Genes: WP_010649012.1 or WP_010650286.1 or WP_044476661.1

79. 5'-nucleotidase (dGMP) (NTD8), EC 3.1.3.89
   DGMP + H2O → Deoxyguanosine + Phosphate  (cytosol)
   Genes: WP_044477042.1

80. Ribonucleoside-diphosphate reductase (UDP) (RNDR4), EC 1.17.4.1
   Reduced thioredoxin + UDP → DUDP + H2O + Oxidized thioredoxin  (cytosol)
   Genes: WP_010650846.1 or WP_010651085.1 or (WP_010648524.1 and WP_010648527.1)

81. Ribonucleoside triphosphate reductase  ATP (RNTR1), EC 1.17.4.2
   ATP + Reduced thioredoxin → DATP + H2O + Oxidized thioredoxin  (cytosol)
   Genes: WP_010651766.1

82. Ribonucleoside triphosphate reductase  GTP (RNTR2), EC 1.17.4.2
   GTP + Reduced thioredoxin → DGTP + H2O + Oxidized thioredoxin  (cytosol)
   Genes: WP_010651766.1

83. DTMP kinase (DTMPK), EC 2.7.4.9
   ATP + DTMP ⇌ ADP + DTDP  (cytosol)
   Genes: WP_010648958.1

84. Nucleoside-diphosphate kinase (ATP:dTDP) (NDPK4), EC 2.7.4.6
   ATP + DTDP ⇌ ADP + DTTP  (cytosol)
   Genes: WP_010650669.1

85. Nucleoside triphosphate pyrophosphorylase (dttp) (NTPP7), EC 3.6.1.19
   DTTP + H2O → DTMP + H+ + Diphosphate  (cytosol)
   Genes: WP_010649012.1

86. 5'-nucleotidase (dTMP) (NTD5), EC 3.1.3.89
   DTMP + H2O → Phosphate + Thymidine  (cytosol)
   Genes: WP_010647870.1 or WP_044477042.1

87. Thymidine kinase (ATP:thymidine) (TMDK1), EC 2.7.1.21
   ATP + Thymidine → ADP + DTMP + H+  (cytosol)
   Genes: WP_010648390.1